# Metabolic pathways - Anopheles arabiensis (part 6 of 9)
KEGG pathway aara01100
Organism: Anopheles arabiensis (Eukaryotes > Animals > Insects > Diptera)
Projected from a reference pathway through KEGG orthologs, so not all of it need apply to this organism.

Further reactions
- L-Threonine <=> L-2-Amino-3-oxobutanoic acid. L-Threonine + NAD+ <=> L-2-Amino-3-oxobutanoic acid + NADH + H+ (R01465, EC 1.1.1.103). Catalysed by threonine 3-dehydrogenase: Tdh (120903001).
- D-Aspartate <=> Oxaloacetate. D-Aspartate + H2O + Oxygen <=> Oxaloacetate + Ammonia + Hydrogen peroxide (R00359, EC 1.4.3.1). Catalysed by D-aspartate oxidase: Daao1 (120895296).
- Acetate <=> Acetyl adenylate. ATP + Acetate <=> Diphosphate + Acetyl adenylate (R00316, EC 6.2.1.1). Catalysed by acetyl-CoA synthetase: AcCoAS.
- Acetyl adenylate <=> Acetyl-CoA. Acetyl adenylate + CoA <=> AMP + Acetyl-CoA (R00236, EC 6.2.1.1). Catalysed by acetyl-CoA synthetase: AcCoAS.
- Acetaldehyde <=> Acetate. Acetaldehyde + NAD+ + H2O <=> Acetate + NADH + H+ (R00710, EC 1.2.1.3). Catalysed by aldehyde dehydrogenase (NAD+): 120896082, 120902300, Aldh; aldehyde dehydrogenase family 7 member A1: Aldh7A1.
- Acetaldehyde <=> Acetate. Acetaldehyde + NADP+ + H2O <=> Acetate + NADPH + H+ (R00711, EC 1.2.1.5). Catalysed by aldehyde dehydrogenase (NAD(P)+): Aldh-III.
- Acetyl phosphate <=> Acetate. Acetyl phosphate + H2O <=> Acetate + Orthophosphate (R00317, EC 3.6.1.7). Catalysed by acylphosphatase: 120896855, 120901442.
- Pyruvate <=> Acetyl-CoA. Pyruvate + CoA + NAD+ <=> Acetyl-CoA + CO2 + NADH + H+ (R00209, EC 1.2.1.104). Catalysed by pyruvate dehydrogenase E1 component subunit alpha: 120895398, 120897683; pyruvate dehydrogenase E1 component subunit beta: Pdhb (120902884); dihydrolipoyl dehydrogenase: 120904676; pyruvate dehydrogenase E2 component (dihydrolipoyllysine-residue acetyltransferase): muc (120903558).
- Pyruvate <=> (S)-Lactate. (S)-Lactate + NAD+ <=> Pyruvate + NADH + H+ (R00703, EC 1.1.1.27). Catalysed by L-lactate dehydrogenase: 120896219.
- Pyruvate <=> L-Cysteine. L-Cysteine + H2O <=> Hydrogen sulfide + Pyruvate + Ammonia (R00782, EC 4.4.1.1, 4.4.1.13). Catalysed by kynurenine---oxoglutarate transaminase / cysteine-S-conjugate beta-lyase / glutamine---phenylpyruvate transaminase: Kyat; cystathionine gamma-lyase: Cth.
- L-Cystine <=> Thiocysteine. L-Cystine + H2O <=> Pyruvate + Ammonia + Thiocysteine (R02408, EC 4.4.1.1, 4.4.1.13). Catalysed by kynurenine---oxoglutarate transaminase / cysteine-S-conjugate beta-lyase / glutamine---phenylpyruvate transaminase: Kyat; cystathionine gamma-lyase: Cth.
- L-Cysteate <=> 3-Sulfopyruvate. L-Cysteate + 2-Oxoglutarate <=> 3-Sulfopyruvate + L-Glutamate (R02433, EC 2.6.1.1). Catalysed by aspartate aminotransferase, cytoplasmic: Got1; aspartate aminotransferase, mitochondrial: Got2.
- Pyruvate <=> Mercaptopyruvate. Mercaptopyruvate + Thioredoxin <=> Hydrogen sulfide + Pyruvate + Thioredoxin disulfide (R03105, EC 2.8.1.2). Catalysed by thiosulfate/3-mercaptopyruvate sulfurtransferase: 120908734.
- 3-Sulfinylpyruvate <=> 3-Sulfino-L-alanine. 3-Sulfino-L-alanine + 2-Oxoglutarate <=> 3-Sulfinylpyruvate + L-Glutamate (R02619, EC 2.6.1.1). Catalysed by aspartate aminotransferase, cytoplasmic: Got1; aspartate aminotransferase, mitochondrial: Got2.
- 3-Sulfino-L-alanine <=> L-Cysteine. L-Cysteine + Oxygen <=> 3-Sulfino-L-alanine (R00893, EC 1.13.11.20). Catalysed by cysteine dioxygenase: 120894565.
- L-Cysteine + [Enzyme]-cysteine <=> [Enzyme]-S-sulfanylcysteine. [Enzyme]-cysteine + L-Cysteine <=> [Enzyme]-S-sulfanylcysteine + L-Alanine (R07460, EC 2.8.1.7). Catalysed by cysteine desulfurase: Nfs1 (120905215).
- 3-Sulfino-L-alanine <=> Hypotaurine. 3-Sulfino-L-alanine <=> Hypotaurine + CO2 (R02466, EC 4.1.1.15, 4.1.1.29). Catalysed by glutamate decarboxylase: Gad1; sulfinoalanine decarboxylase / aspartate 1-decarboxylase: 120898183, black.
- Taurine <=> L-Cysteate. L-Cysteate <=> Taurine + CO2 (R01682, EC 4.1.1.15, 4.1.1.29). Catalysed by glutamate decarboxylase: Gad1; sulfinoalanine decarboxylase / aspartate 1-decarboxylase: 120898183, black.
- Mercaptopyruvate <=> L-Cysteine. L-Cysteine + 2-Oxoglutarate <=> Mercaptopyruvate + Glutamate (R00896, EC 2.6.1.1). Catalysed by aspartate aminotransferase, cytoplasmic: Got1; aspartate aminotransferase, mitochondrial: Got2.
- Phosphoenolpyruvate <=> Pyruvate. Nucleoside triphosphate + Pyruvate <=> NDP + Phosphoenolpyruvate (R02320, EC 2.7.1.40). Catalysed by pyruvate kinase: 120898832, 120901748.
- 2-Oxoglutarate <=> Succinyl-CoA. 2-Oxoglutarate + CoA + NAD+ <=> Succinyl-CoA + CO2 + NADH + H+ (R08549, EC 1.2.1.105). Catalysed by 2-oxoglutarate dehydrogenase E1 component: 120895189; dihydrolipoyl dehydrogenase: 120904676; 2-oxoglutarate dehydrogenase E2 component (dihydrolipoamide succinyltransferase): 120894634.
- D-Glutamate <=> D-Glutamine. D-Glutamine + H2O <=> D-Glutamate + Ammonia (R01579, EC 3.5.1.2). Catalysed by glutaminase: GLS.
- 2-Methylpropanoyl-CoA <=> 2-Methylprop-2-enoyl-CoA. 2-Methylpropanoyl-CoA + Acceptor <=> 2-Methylprop-2-enoyl-CoA + Reduced acceptor (R02661, EC 1.3.8.1, 1.3.8.5, 1.3.8.7). Catalysed by butyryl-CoA dehydrogenase: Arc42, 120901915; acyl-CoA dehydrogenase: Mcad; short-chain 2-methylacyl-CoA dehydrogenase: 120902866.
- 2-Methylprop-2-enoyl-CoA <=> (S)-3-Hydroxyisobutyryl-CoA. 2-Methylprop-2-enoyl-CoA + H2O <=> (S)-3-Hydroxyisobutyryl-CoA (R04224, EC 4.2.1.17). Catalysed by enoyl-CoA hydratase: Echs1; enoyl-CoA hydratase / long-chain 3-hydroxyacyl-CoA dehydrogenase: Mtpalpha.
- (S)-3-Hydroxyisobutyryl-CoA <=> (S)-3-Hydroxyisobutyrate. (S)-3-Hydroxyisobutyryl-CoA + H2O <=> CoA + (S)-3-Hydroxyisobutyrate (R05064, EC 3.1.2.4). Catalysed by 3-hydroxyisobutyryl-CoA hydrolase: Hibch.
- (S)-3-Hydroxyisobutyrate <=> (S)-Methylmalonate semialdehyde. (S)-3-Hydroxyisobutyrate + NAD+ <=> (S)-Methylmalonate semialdehyde + NADH + H+ (R05066, EC 1.1.1.31). Catalysed by 3-hydroxyisobutyrate/3-hydroxypropionate dehydrogenase: 120897559.
- (S)-Methylmalonate semialdehyde <=> Propanoyl-CoA. (S)-Methylmalonate semialdehyde + CoA + NAD+ <=> Propanoyl-CoA + CO2 + NADH + H+ (R00935, EC 1.2.1.27). Catalysed by malonate-semialdehyde dehydrogenase (acetylating) / methylmalonate-semialdehyde dehydrogenase: 120893797.
- (S)-Methylmalonate semialdehyde <=> Methylmalonate. (S)-Methylmalonate semialdehyde + NAD+ + H2O <=> Methylmalonate + NADH + H+ (R03869, EC 1.2.1.3). Catalysed by aldehyde dehydrogenase (NAD+): 120896082, 120902300, Aldh; aldehyde dehydrogenase family 7 member A1: Aldh7A1.
- (S)-Methylmalonate semialdehyde <=> L-3-Aminoisobutanoate. L-3-Aminoisobutanoate + 2-Oxoglutarate <=> (S)-Methylmalonate semialdehyde + L-Glutamate (R04188, EC 2.6.1.22). Catalysed by 4-aminobutyrate aminotransferase / (S)-3-amino-2-methylpropionate transaminase: Gabat.
- 2-Methylpropanoyl-CoA <=> [Dihydrolipoyllysine-residue (2-methylpropanoyl)transferase] S-(2-methylpropanoyl)dihydrolipoyllysine. 2-Methylpropanoyl-CoA + Enzyme N6-(dihydrolipoyl)lysine <=> CoA + [Dihydrolipoyllysine-residue (2-methylpropanoyl)transferase] S-(2-methylpropanoyl)dihydrolipoyllysine (R02662, EC 2.3.1.168). Catalysed by 2-oxoisovalerate dehydrogenase E2 component (dihydrolipoyl transacylase): Dbct.
- (9Z,12Z,15Z)-Octadecatrienoic acid <=> Phosphatidylcholine. Phosphatidylcholine + H2O <=> 1-Acyl-sn-glycero-3-phosphocholine + (9Z,12Z,15Z)-Octadecatrienoic acid (R07859, EC 3.1.1.4). Catalysed by secretory phospholipase A2: GIIIspla2 (120899518), 120899861, GXIVsPLA2 (120899899), 120905811, 120908446, 120908447; calcium-independent phospholipase A2: iPLA2-VIA (120908823).
- Phosphatidylcholine <=> Phosphatidate. Phosphatidylcholine + H2O <=> Phosphatidate + Choline (R01310, EC 3.1.4.4). Catalysed by phospholipase D1/2: Pld (120903478); phospholipase D3/4: 120906809.
- Phosphatidylcholine <=> Phosphatidylserine. Phosphatidylcholine + L-Serine <=> Phosphatidylserine + Choline (R07377). Catalysed by phosphatidylserine synthase 1: l(3)77CDf (120905030).
- Phenylpyruvate <=> 2-Hydroxyphenylacetate. Phenylpyruvate + Oxygen <=> 2-Hydroxyphenylacetate + CO2 (R01372, EC 1.13.11.27). Catalysed by 4-hydroxyphenylpyruvate dioxygenase: 120898154.
- Phenylacetic acid <=> Phenylacetaldehyde. Phenylacetaldehyde + NAD+ + H2O <=> Phenylacetic acid + NADH + H+ (R02536, EC 1.2.1.5). Catalysed by aldehyde dehydrogenase (NAD(P)+): Aldh-III.
- Phenylacetic acid <=> Phenylacetaldehyde. Phenylacetaldehyde + NADP+ + H2O <=> Phenylacetic acid + NADPH + H+ (R02537, EC 1.2.1.5). Catalysed by aldehyde dehydrogenase (NAD(P)+): Aldh-III.
- 3-Fumarylpyruvate <=> Fumarate + Pyruvate. 3-Fumarylpyruvate + H2O <=> Fumarate + Pyruvate (R01085, EC 3.7.1.5). Catalysed by acylpyruvate hydrolase: 120901395.
- L-Phenylalanine <=> Phenethylamine. L-Phenylalanine <=> Phenethylamine + CO2 (R00699, EC 4.1.1.28). Catalysed by aromatic-L-amino-acid/L-tryptophan decarboxylase: 120900631.
- L-Phenylalanine <=> L-Tyrosine. Tetrahydrobiopterin + L-Phenylalanine + Oxygen <=> Dihydrobiopterin + L-Tyrosine + H2O (R01795, EC 1.14.16.1). Catalysed by phenylalanine-4-hydroxylase: 120895891.
- L-Tyrosine + 3,4-Dihydroxy-L-phenylalanine <=> Dopaquinone. 3,4-Dihydroxy-L-phenylalanine + L-Tyrosine + Oxygen <=> Dopaquinone + 3,4-Dihydroxy-L-phenylalanine + H2O (R02078, EC 1.14.18.1). Catalysed by tyrosinase: 120895449, 120895751, 120897988, 120897990.
- 4-Hydroxyphenylacetaldehyde <=> 4-Hydroxyphenylacetate. 4-Hydroxyphenylacetaldehyde + NAD+ + H2O <=> 4-Hydroxyphenylacetate + NADH + H+ (R02695, EC 1.2.1.5). Catalysed by aldehyde dehydrogenase (NAD(P)+): Aldh-III.
- 4-Hydroxyphenylacetaldehyde <=> 4-Hydroxyphenylacetate. 4-Hydroxyphenylacetaldehyde + NADP+ + H2O <=> 4-Hydroxyphenylacetate + NADPH + H+ (R02697, EC 1.2.1.5). Catalysed by aldehyde dehydrogenase (NAD(P)+): Aldh-III.
- Caffeate <=> Caffeoyl-CoA. ATP + Caffeate + CoA <=> AMP + Diphosphate + Caffeoyl-CoA (R01943, EC 6.2.1.12). Catalysed by 4-coumarate--CoA ligase: 120893528, 120893529, 120893530, 120895300, 120895792, 120896296, 120902568, 120902569, 120906139, 120906272.
- Ferulate <=> Feruloyl-CoA. ATP + Ferulate + CoA <=> AMP + Diphosphate + Feruloyl-CoA (R02194, EC 6.2.1.12). Catalysed by 4-coumarate--CoA ligase: 120893528, 120893529, 120893530, 120895300, 120895792, 120896296, 120902568, 120902569, 120906139, 120906272.
- Sinapate <=> Sinapoyl-CoA. ATP + Sinapate + CoA <=> AMP + Diphosphate + Sinapoyl-CoA (R02221, EC 6.2.1.12). Catalysed by 4-coumarate--CoA ligase: 120893528, 120893529, 120893530, 120895300, 120895792, 120896296, 120902568, 120902569, 120906139, 120906272.
- 5-Hydroxyferulic acid <=> 5-Hydroxyferuloyl-CoA. 5-Hydroxyferulic acid + CoA + ATP <=> 5-Hydroxyferuloyl-CoA + AMP + Diphosphate (R06583, EC 6.2.1.12). Catalysed by 4-coumarate--CoA ligase: 120893528, 120893529, 120893530, 120895300, 120895792, 120896296, 120902568, 120902569, 120906139, 120906272.
- 4-Coumaryl alcohol <=> p-Hydroxyphenyl lignin (R04007, EC 1.11.1.7). Catalysed by peroxidase: 120904479; peroxiredoxin 6: Prx6a (120901706).
- Coniferyl alcohol <=> Guaiacyl lignin (R02596, EC 1.11.1.7). Catalysed by peroxidase: 120904479; peroxiredoxin 6: Prx6a.
- Sinapyl alcohol <=> Syringyl lignin (R03919, EC 1.11.1.7). Catalysed by peroxidase: 120904479; peroxiredoxin 6: Prx6a.
- 2,3-Bisphospho-D-glycerate <=> 2-Phospho-D-glycerate. 2,3-Bisphospho-D-glycerate + H2O <=> 2-Phospho-D-glycerate + Orthophosphate (R09532, EC 3.1.3.80). Catalysed by multiple inositol-polyphosphate phosphatase / 2,3-bisphosphoglycerate 3-phosphatase: Mipp1 (120896246), Mipp2 (120897307).
- D-Ribulose 5-phosphate <=> D-Ribulose. ATP + D-Ribulose <=> ADP + D-Ribulose 5-phosphate (R01526, EC 2.7.1.47). Catalysed by D-ribulokinase: 120899342.
- GMP <=> GDP. GDP + H2O <=> GMP + Orthophosphate (R00328, EC 3.6.1.6). Catalysed by ectonucleoside triphosphate diphosphohydrolase 5/6: NTPase (120901418); soluble calcium-activated nucleotidase 1: 120896114.
- Guanosine 3'-diphosphate 5'-triphosphate <=> Guanosine 3',5'-bis(diphosphate). Guanosine 3'-diphosphate 5'-triphosphate + H2O <=> Guanosine 3',5'-bis(diphosphate) + Orthophosphate (R03409, EC 3.6.1.11). Catalysed by exopolyphosphatase: pn (120898798).
- Guanosine 3',5'-bis(diphosphate) <=> GDP. Guanosine 3',5'-bis(diphosphate) + H2O <=> GDP + Diphosphate (R00336, EC 3.1.7.2). Catalysed by guanosine-3',5'-bis(diphosphate) 3'-pyrophosphohydrolase: Mesh1 (120901814).
- GDP <=> GTP. GTP + Pyruvate <=> GDP + Phosphoenolpyruvate (R00430, EC 2.7.1.40). Catalysed by pyruvate kinase: 120898832, 120901748.
- GTP <=> 3',5'-Cyclic GMP. GTP <=> 3',5'-Cyclic GMP + Diphosphate (R00434, EC 4.6.1.1, 4.6.1.2). Catalysed by adenylate cyclase: ACXD (120898708); guanylate cyclase, other: 120893441, Gyc88E (120895808), 120903809, Gyc32E (120904558); adenylate cyclase 1: rut (120906721); adenylate cyclase 2: Adcy2 (120900861); adenylate cyclase 3: Ac3 (120900035); adenylate cyclase 8: Adcy8 (120894424); adenylate cyclase 9: Ac13E (120905622); adenylate cyclase 10: 120903431; guanylate cyclase soluble subunit alpha: Gycalpha99B (120906490); guanylate cyclase soluble subunit beta: Gycbeta100B (120906083); guanylate cyclase 2F: 120893862; atrial natriuretic peptide receptor 1: 120897330, 120903474.
- 3',5'-Cyclic GMP <=> GMP. 3',5'-Cyclic GMP + H2O <=> GMP (R01234, EC 3.1.4.17, 3.1.4.35). Catalysed by dual 3',5'-cyclic-AMP and -GMP phosphodiesterase 11: 120903503; calcium/calmodulin-dependent 3',5'-cyclic nucleotide phosphodiesterase: 120901024; retinal rod rhodopsin-sensitive cGMP 3',5'-cyclic phosphodiesterase subunit delta: PrBP (120904696); high affinity cGMP-specific 3',5'-cyclic phosphodiesterase 9: 120898356; cGMP-specific 3',5'-cyclic phosphodiesterase, invertebrate: 120893912; cGMP-dependent 3',5'-cyclic phosphodiesterase: 120901435.
- Xanthosine 5'-phosphate <=> Xanthosine. Xanthosine 5'-phosphate + H2O <=> Xanthosine + Orthophosphate (R02719, EC 3.1.3.5). Catalysed by 5'-nucleotidase: 120894913, Nt5b; 5'-nucleotidase: 120894835.
- Xanthosine <=> Xanthine. Xanthosine + Orthophosphate <=> Xanthine + alpha-D-Ribose 1-phosphate (R02297, EC 2.4.2.1). Catalysed by purine-nucleoside phosphorylase: 120895281, 120895282.
- 1,7-Dimethylxanthine <=> 1,7-Dimethyluric acid. 1,7-Dimethylxanthine + Oxygen + H2O <=> 1,7-Dimethyluric acid + Hydrogen peroxide (R07977, EC 1.17.3.2). Catalysed by xanthine dehydrogenase/oxidase: 120894535, 120897231, 120902756, 120902793, ry, 120902946, 120907621, 120908477, 120908478.
- dGTP <=> dGMP. dGTP + H2O <=> dGMP + Diphosphate (R01855, EC 3.6.1.-). Catalysed by XTP/dITP diphosphohydrolase: 120903316.
- Deoxyguanosine <=> dGMP. ATP + Deoxyguanosine <=> ADP + dGMP (R01967, EC 2.7.1.145). Catalysed by deoxynucleoside kinase: 120898076.
- Deoxyguanosine <=> dGMP. dGMP + H2O <=> Deoxyguanosine + Orthophosphate (R01968, EC 3.1.3.5, 3.1.3.89). Catalysed by 5'-nucleotidase: 120894913, Nt5b; 5'-deoxynucleotidase: 120904315; 5'-nucleotidase: 120894835.
- Deoxyguanosine <=> Guanine. Deoxyguanosine + Orthophosphate <=> Guanine + 2-Deoxy-D-ribose 1-phosphate (R01969, EC 2.4.2.1). Catalysed by purine-nucleoside phosphorylase: 120895281, 120895282.
- Dihydrofolate <=> Folate. Dihydrofolate + NAD+ <=> Folate + NADH + H+ (R02235, EC 1.5.1.3). Catalysed by dihydrofolate reductase: Dhfr.
- Folate <=> Tetrahydrofolate. Tetrahydrofolate + 2 NAD+ <=> Folate + 2 NADH + 2 H+ (R00937, EC 1.5.1.3). Catalysed by dihydrofolate reductase: Dhfr.
- Tetrahydrofolate <=> 10-Formyltetrahydrofolate. 10-Formyltetrahydrofolate + NADP+ + H2O <=> Tetrahydrofolate + CO2 + NADPH + H+ (R00941, EC 1.5.1.6). Catalysed by formyltetrahydrofolate dehydrogenase: 120902656.
- Folinic acid <=> 5,10-Methenyltetrahydrofolate. ATP + Folinic acid + H+ <=> ADP + Orthophosphate + 5,10-Methenyltetrahydrofolate (R02301, EC 6.3.3.2). Catalysed by 5-formyltetrahydrofolate cyclo-ligase: Mthfs (120895135).
- Tetrahydrofolate <=> 10-Formyltetrahydrofolate. L-Methionyl-tRNA + 10-Formyltetrahydrofolate <=> Tetrahydrofolate + N-Formylmethionyl-tRNA (R03940, EC 2.1.2.9). Catalysed by methionyl-tRNA formyltransferase: 120906727.
- Tetrahydrofolate <=> 5,10-Methenyltetrahydrofolate. 5'-Phosphoribosylglycinamide + 5,10-Methenyltetrahydrofolate + H2O <=> 5'-Phosphoribosyl-N-formylglycinamide + Tetrahydrofolate (R04326, EC 2.1.2.2). Catalysed by phosphoribosylamine--glycine ligase / phosphoribosylglycinamide formyltransferase / phosphoribosylformylglycinamidine cyclo-ligase: Gart.
- Folate <=> Tetrahydrofolate. Tetrahydrofolate + 2 NADP+ <=> Folate + 2 NADPH + 2 H+ (R00940, EC 1.5.1.3). Catalysed by dihydrofolate reductase: Dhfr.
- Dihydrofolate <=> Folate. Dihydrofolate + NADP+ <=> Folate + NADPH + H+ (R02236, EC 1.5.1.3). Catalysed by dihydrofolate reductase: Dhfr.
- Methanethiol <=> Hydrogen sulfide. Methanethiol + Oxygen + H2O <=> Hydrogen sulfide + Formaldehyde + Hydrogen peroxide (R01851, EC 1.8.3.4). Catalysed by methanethiol oxidase: 120902643.
- Thiosulfate <=> Sulfite. Thiosulfate + Cyanide ion <=> Sulfite + Thiocyanate (R01931, EC 2.8.1.1). Catalysed by thiosulfate/3-mercaptopyruvate sulfurtransferase: 120908734.
- AMP <=> Adenosine. ATP + Adenosine <=> ADP + AMP (R00185, EC 2.7.1.20). Catalysed by adenosine kinase: Adk2 (120900393), Adk3 (120903487).
- Adenosine <=> Adenine. Adenosine + Orthophosphate <=> Adenine + alpha-D-Ribose 1-phosphate (R01561, EC 2.4.2.1). Catalysed by purine-nucleoside phosphorylase: 120895281, 120895282.
- AMP <=> Adenine. AMP + Diphosphate <=> Adenine + 5-Phospho-alpha-D-ribose 1-diphosphate (R00190, EC 2.4.2.7). Catalysed by adenine phosphoribosyltransferase: Aprt (120895832).
- P1,P4-Bis(5'-adenosyl)tetraphosphate <=> ATP. P1,P4-Bis(5'-adenosyl)tetraphosphate + H2O <=> ATP + AMP (R00184, EC 3.6.1.17). Catalysed by bis(5'-nucleosidyl)-tetraphosphatase: Apf (120900671).
- ATP <=> 3',5'-Cyclic AMP. ATP <=> 3',5'-Cyclic AMP + Diphosphate (R00089, EC 4.6.1.1). Catalysed by adenylate cyclase: ACXD; adenylate cyclase 1: rut; adenylate cyclase 2: Adcy2; adenylate cyclase 3: Ac3; adenylate cyclase 8: Adcy8; adenylate cyclase 9: Ac13E; adenylate cyclase 10: 120903431.
- 3',5'-Cyclic AMP <=> AMP. 3',5'-Cyclic AMP + H2O <=> AMP (R00191, EC 3.1.4.17, 3.1.4.53). Catalysed by cAMP-specific phosphodiesterase 4: 120895473, 120905823; dual 3',5'-cyclic-AMP and -GMP phosphodiesterase 11: 120903503; calcium/calmodulin-dependent 3',5'-cyclic nucleotide phosphodiesterase: 120901024; cGMP-dependent 3',5'-cyclic phosphodiesterase: 120901435; high affinity cAMP-specific and IBMX-insensitive 3',5'-cyclic phosphodiesterase 8: Pde8 (120898120).
- dATP <=> dADP. dATP + Pyruvate <=> dADP + Phosphoenolpyruvate (R01138, EC 2.7.1.40). Catalysed by pyruvate kinase: 120898832, 120901748.
- dADP <=> dAMP. ATP + dAMP <=> ADP + dADP (R01547, EC 2.7.4.3). Catalysed by adenylate kinase: Ak2, 120898003, Ak1; adenylate kinase: Ak6.
- dAMP <=> Deoxyadenosine. dAMP + H2O <=> Deoxyadenosine + Orthophosphate (R02088, EC 3.1.3.5, 3.1.3.89). Catalysed by 5'-nucleotidase: 120894913, Nt5b; 5'-deoxynucleotidase: 120904315; 5'-nucleotidase: 120894835.
- Deoxyadenosine <=> Deoxyinosine. Deoxyadenosine + H2O <=> Deoxyinosine + Ammonia (R02556, EC 3.5.4.4). Catalysed by adenosine deaminase CECR1: 120894245, 120895197, 120895198.
- Deoxyadenosine <=> Adenine. Deoxyadenosine + Orthophosphate <=> Adenine + 2-Deoxy-D-ribose 1-phosphate (R02557, EC 2.4.2.1). Catalysed by purine-nucleoside phosphorylase: 120895281, 120895282.
- dAMP <=> Deoxyadenosine. ATP + Deoxyadenosine <=> ADP + dAMP (R02089, EC 2.7.1.145). Catalysed by deoxynucleoside kinase: 120898076.
- Sulfite <=> Sulfate. Sulfite + Oxygen + H2O <=> Sulfate + Hydrogen peroxide (R00533, EC 1.8.3.1). Catalysed by sulfite oxidase: shop (120899859).
- Hydrogen sulfide <=> S-Sulfanylglutathione. Hydrogen sulfide + Glutathione + Quinone <=> S-Sulfanylglutathione + Hydroquinone (R11929, EC 1.8.5.8). Catalysed by eukaryotic sulfide quinone oxidoreductase: Sqor (120895334).
- S-Sulfanylglutathione <=> Sulfite. S-Sulfanylglutathione + Oxygen + H2O <=> Glutathione + Sulfite (R08678, EC 1.13.11.18). Catalysed by sulfur dioxygenase: 120895108.
- 1-(5'-Phosphoribosyl)-5-amino-4-imidazolecarboxamide <=> 5-Amino-4-imidazolecarboxyamide. 1-(5'-Phosphoribosyl)-5-amino-4-imidazolecarboxamide + Diphosphate <=> 5-Amino-4-imidazolecarboxyamide + 5-Phospho-alpha-D-ribose 1-diphosphate (R04378, EC 2.4.2.7). Catalysed by adenine phosphoribosyltransferase: Aprt.
- Hypoxanthine <=> Deoxyinosine. Deoxyinosine + Orthophosphate <=> Hypoxanthine + 2-Deoxy-D-ribose 1-phosphate (R02748, EC 2.4.2.1). Catalysed by purine-nucleoside phosphorylase: 120895281, 120895282.
- Dimethylallyl diphosphate <=> tRNA containing 6-isopentenyladenosine. Dimethylallyl diphosphate + tRNA adenine <=> Diphosphate + tRNA containing 6-isopentenyladenosine (R01122, EC 2.5.1.75). Catalysed by tRNA dimethylallyltransferase: 120905495.
- 3-Methyl-2-oxobutanoic acid <=> [Dihydrolipoyllysine-residue (2-methylpropanoyl)transferase] S-(2-methylpropanoyl)dihydrolipoyllysine. 3-Methyl-2-oxobutanoic acid + Enzyme N6-(lipoyl)lysine <=> [Dihydrolipoyllysine-residue (2-methylpropanoyl)transferase] S-(2-methylpropanoyl)dihydrolipoyllysine + CO2 (R01701, EC 1.2.4.4). Catalysed by 2-oxoisovalerate dehydrogenase E1 component subunit alpha: BckdhA; 2-oxoisovalerate dehydrogenase E1 component subunit beta: BckdhB.
- 2-Oxobutanoate <=> 2-(alpha-Hydroxypropyl)thiamine diphosphate. 2-Oxobutanoate + Thiamin diphosphate <=> 2-(alpha-Hydroxypropyl)thiamine diphosphate + CO2 (R10996, EC 1.2.4.4). Catalysed by 2-oxoisovalerate dehydrogenase E1 component subunit alpha: BckdhA; 2-oxoisovalerate dehydrogenase E1 component subunit beta: BckdhB.
- 2-(alpha-Hydroxypropyl)thiamine diphosphate <=> Enzyme N6-(S-propyldihydrolipoyl)lysine. 2-(alpha-Hydroxypropyl)thiamine diphosphate + Enzyme N6-(lipoyl)lysine <=> Enzyme N6-(S-propyldihydrolipoyl)lysine + Thiamin diphosphate (R10997, EC 1.2.4.4). Catalysed by 2-oxoisovalerate dehydrogenase E1 component subunit alpha: BckdhA; 2-oxoisovalerate dehydrogenase E1 component subunit beta: BckdhB.
- (S)-3-Methyl-2-oxopentanoic acid <=> [Dihydrolipoyllysine-residue (2-methylpropanoyl)transferase] S-(2-methylbutanoyl)dihydrolipoyllysine. (S)-3-Methyl-2-oxopentanoic acid + Enzyme N6-(lipoyl)lysine <=> [Dihydrolipoyllysine-residue (2-methylpropanoyl)transferase] S-(2-methylbutanoyl)dihydrolipoyllysine + CO2 (R04225, EC 1.2.4.4). Catalysed by 2-oxoisovalerate dehydrogenase E1 component subunit alpha: BckdhA; 2-oxoisovalerate dehydrogenase E1 component subunit beta: BckdhB.
- (S)-2-Methylbutanoyl-CoA <=> [Dihydrolipoyllysine-residue (2-methylpropanoyl)transferase] S-(2-methylbutanoyl)dihydrolipoyllysine. (S)-2-Methylbutanoyl-CoA + Enzyme N6-(dihydrolipoyl)lysine <=> CoA + [Dihydrolipoyllysine-residue (2-methylpropanoyl)transferase] S-(2-methylbutanoyl)dihydrolipoyllysine (R03174, EC 2.3.1.168). Catalysed by 2-oxoisovalerate dehydrogenase E2 component (dihydrolipoyl transacylase): Dbct.
- D-Fructose <=> D-Fructose 6-phosphate. ATP + D-Fructose <=> ADP + D-Fructose 6-phosphate (R00760, EC 2.7.1.1). Catalysed by hexokinase: Hex-A.
- D-Fructose 1-phosphate <=> Glycerone phosphate. D-Fructose 1-phosphate <=> Glycerone phosphate + D-Glyceraldehyde (R02568, EC 4.1.2.13). Catalysed by fructose-bisphosphate aldolase, class I: Ald1.
- alpha-D-Glucose <=> beta-D-Glucose (R01602, EC 5.1.3.3). Catalysed by aldose 1-epimerase: 120895850, 120904182.
- beta-D-Glucose <=> beta-D-Glucose 6-phosphate. ATP + beta-D-Glucose <=> ADP + beta-D-Glucose 6-phosphate (R01600, EC 2.7.1.1). Catalysed by hexokinase: Hex-A.
- beta-D-Glucose <=> beta-D-Glucose 6-phosphate. beta-D-Glucose + ADP <=> beta-D-Glucose 6-phosphate + AMP (R09086, EC 2.7.1.147). Catalysed by ADP-dependent glucokinase: 120893506.
- alpha-D-Glucose 6-phosphate <=> alpha-D-Glucose. alpha-D-Glucose 6-phosphate + H2O <=> alpha-D-Glucose + Orthophosphate (R01788, EC 3.1.3.9). Catalysed by glucose-6-phosphatase: G6P (120903562).
- CMP <=> Cytidine. CMP + H2O <=> Cytidine + Orthophosphate (R00511, EC 3.1.3.5, 3.1.3.91). Catalysed by 5'-nucleotidase: 120894913, Nt5b; 5'-nucleotidase: 120894835; 7-methylguanosine nucleotidase: cN-IIIB (120901545).
- Cytidine <=> Uridine. Cytidine + H2O <=> Uridine + Ammonia (R01878, EC 3.5.4.5). Catalysed by cytidine deaminase: 120902406.
- Malonate <=> Malonyl-CoA. ATP + Malonate + CoA <=> AMP + Diphosphate + Malonyl-CoA (R12300, EC 6.2.1.76, 6.2.1.-). Catalysed by malonyl-CoA/methylmalonyl-CoA synthetase: Acsf3.
- Uracil <=> Pseudouridine 5'-phosphate. Uracil + D-Ribose 5-phosphate <=> Pseudouridine 5'-phosphate + H2O (R01055, EC 4.2.1.70). Catalysed by pseudouridylate synthase / pseudouridine kinase: 120893206.
- CMP <=> Cytidine. ATP + Cytidine <=> ADP + CMP (R00513, EC 2.7.1.48). Catalysed by uridine kinase: Uck (120893624), l(2)k01209 (120908570).
- CMP <=> Cytidine. UTP + Cytidine <=> UDP + CMP (R00516). Catalysed by uridine kinase: Uck, l(2)k01209.
- CMP <=> Cytidine. GTP + Cytidine <=> GDP + CMP (R00517, EC 2.7.1.48). Catalysed by uridine kinase: Uck, l(2)k01209.
- CMP <=> Cytidine. dATP + Cytidine <=> dADP + CMP (R01548). Catalysed by uridine kinase: Uck, l(2)k01209.
- CMP <=> Cytidine. dGTP + Cytidine <=> dGDP + CMP (R02091). Catalysed by uridine kinase: Uck, l(2)k01209.
- CMP <=> Cytidine. dCTP + Cytidine <=> dCDP + CMP (R02371). Catalysed by uridine kinase: Uck, l(2)k01209.
- CMP <=> Cytidine. dUTP + Cytidine <=> dUDP + CMP (R02372). Catalysed by uridine kinase: Uck, l(2)k01209.
- CDP <=> CMP. ATP + CMP <=> ADP + CDP (R00512, EC 2.7.4.14). Catalysed by UMP-CMP kinase: Dak1.
- dUDP <=> dUMP. ATP + dUMP <=> ADP + dUDP (R02098, EC 2.7.4.9). Catalysed by dTMP kinase: 120893734.
- dUMP <=> dCMP. dCMP + H2O <=> dUMP + Ammonia (R01663, EC 3.5.4.12). Catalysed by dCMP deaminase: 120901273.
- D-Proline <=> 1-Pyrroline-2-carboxylate. D-Proline + Oxygen <=> 1-Pyrroline-2-carboxylate + Hydrogen peroxide (R02894, EC 1.4.3.3). Catalysed by D-amino-acid oxidase: Daao2, 120908475.
- L-Serine <=> L-Cysteine. L-Serine + Hydrogen sulfide <=> L-Cysteine + H2O (R00891, EC 4.2.1.22). Catalysed by cystathionine beta-synthase: 120906379.
- L-Serine <=> 5,10-Methylenetetrahydromethanopterin. L-Serine + 5,6,7,8-Tetrahydromethanopterin <=> 5,10-Methylenetetrahydromethanopterin + Glycine + H2O (R09099, EC 2.1.2.1). Catalysed by glycine hydroxymethyltransferase: Shmt.
- UDP-N-acetyl-alpha-D-glucosamine <=> Chitin. UDP-N-acetyl-alpha-D-glucosamine + Chitin <=> UDP + Chitin (R02335, EC 2.4.1.16). Catalysed by chitin synthase: 120896104, kkv (120897708).
- Chitin <=> N-Acetyl-D-glucosamine. Chitin + H2O <=> N-Acetyl-D-glucosamine + Chitin (R01206, EC 3.2.1.14). Catalysed by chitinase: Cht7 (120894257), 120894276, 120894487, 120894847, 120894899, 120896240, 120896712, 120898136, 120902191, 120902344, 120902647, 120902914, 120903646, 120903837, 120903838, 120903839, 120905123, 120905128, 120905599, 120906179, 120907000, 120907026, 120907042, 120908833.
- Chitin <=> Chitobiose. Chitin + H2O <=> Chitobiose + Chitin (R02334, EC 3.2.1.14). Catalysed by chitinase: Cht7, 120894276, 120894487, 120894847, 120894899, 120896240, 120896712, 120898136, 120902191, 120902344, 120902647, 120902914, 120903646, 120903837, 120903838, 120903839, 120905123, 120905128, 120905599, 120906179, 120907000, 120907026, 120907042, 120908833.
- Chitobiose <=> N-Acetyl-D-glucosamine. Chitobiose + H2O <=> 2 N-Acetyl-D-glucosamine (R00022, EC 3.2.1.52). Catalysed by hexosaminidase: Hexo2, 120903099, Hexo1.
- Uroporphyrinogen I <=> Coproporphyrinogen I. Uroporphyrinogen I <=> Coproporphyrinogen I + 4 CO2 (R04972, EC 4.1.1.37). Catalysed by uroporphyrinogen decarboxylase: Urod.
- Heme <=> Biliverdin. Heme + 3 [Reduced NADPH---hemoprotein reductase] + 3 Oxygen <=> Biliverdin + CO + Fe2+ + 3 [Oxidized NADPH---hemoprotein reductase] + 3 H2O (R00311, EC 1.14.14.18). Catalysed by heme oxygenase 2: Ho (120901430).
- Heme <=> Cytochrome c. Cytochrome c <=> Apocytochrome c + Heme (R02480, EC 4.4.1.17). Catalysed by cytochrome c heme-lyase: Cchl (120894601).
- Heme <=> Heme O. Heme + H2O + trans,trans-Farnesyl diphosphate <=> Heme O + Diphosphate (R07411, EC 2.5.1.141). Catalysed by heme o synthase: Cox10 (120902986).
- Heme O <=> Heme A. Heme O + H2O + 2 Acceptor <=> Heme A + 2 Reduced acceptor (R07412, EC 1.17.99.9). Catalysed by heme a synthase: 120893512.
- L-Proline <=> Hydroxyproline. L-Proline + 2-Oxoglutarate + Oxygen <=> Hydroxyproline + Succinate + CO2 (R01252, EC 1.14.11.2). Catalysed by prolyl 4-hydroxylase: 120895940, 120905066, 120905606.
- Hydroxyproline <=> L-1-Pyrroline-3-hydroxy-5-carboxylate. Hydroxyproline + NAD+ <=> L-1-Pyrroline-3-hydroxy-5-carboxylate + NADH + H+ (R03291, EC 1.5.1.2). Catalysed by pyrroline-5-carboxylate reductase: P5cr, P5cr-2.
- Hydroxyproline <=> L-1-Pyrroline-3-hydroxy-5-carboxylate. Hydroxyproline + NADP+ <=> L-1-Pyrroline-3-hydroxy-5-carboxylate + NADPH + H+ (R03293, EC 1.5.1.2). Catalysed by pyrroline-5-carboxylate reductase: P5cr, P5cr-2.
- alpha-D-Ribose 1-phosphate <=> D-Ribose 5-phosphate (R01057, EC 5.4.2.2). Catalysed by phosphoglucomutase: Pgm1, Pgm2a.
- UMP <=> Uridine. UMP + H2O <=> Uridine + Orthophosphate (R00963, EC 3.1.3.5). Catalysed by 5'-nucleotidase: 120894913, Nt5b; 5'-nucleotidase: 120894835.
- UMP <=> Uridine. UTP + Uridine <=> UDP + UMP (R00967). Catalysed by uridine kinase: Uck, l(2)k01209.
- UMP <=> Uridine. GTP + Uridine <=> GDP + UMP (R00968, EC 2.7.1.48). Catalysed by uridine kinase: Uck, l(2)k01209.
- UMP <=> Uridine. ITP + Uridine <=> IDP + UMP (R00970). Catalysed by uridine kinase: Uck, l(2)k01209.
- UMP <=> Uridine. dGTP + Uridine <=> dGDP + UMP (R01880). Catalysed by uridine kinase: Uck, l(2)k01209.
- UMP <=> Uridine. dTTP + Uridine <=> dTDP + UMP (R02097). Catalysed by uridine kinase: Uck, l(2)k01209.
- UMP <=> Uridine. dCTP + Uridine <=> dCDP + UMP (R02327). Catalysed by uridine kinase: Uck, l(2)k01209.
- UMP <=> Uridine. dUTP + Uridine <=> dUDP + UMP (R02332). Catalysed by uridine kinase: Uck, l(2)k01209.
- Riboflavin <=> FMN. FMN + H2O <=> Riboflavin + Orthophosphate (R00548, EC 3.1.3.2). Catalysed by low molecular weight phosphotyrosine protein phosphatase: 120901549, Argp; lysosomal acid phosphatase: 120896378, Acph-1 (120904756).
- Thiamin diphosphate <=> Thiamin monophosphate. Thiamin diphosphate + H2O <=> Thiamin monophosphate + Orthophosphate (R00615, EC 3.6.1.15). Catalysed by nucleoside-triphosphatase: 120897214.
